RNA polymerase - Variovorax sp. PAMC28562
KEGG pathway vax03020
Organism: Variovorax sp. PAMC28562 (Prokaryotes > Bacteria > Betaproteobacteria > Variovorax)
Projected from a reference pathway through KEGG orthologs, so not all of it need apply to this organism.
Class: Genetic Information Processing > Transcription

Genes:
* rpoB (H7F36_02950): (GenBank) DNA-directed RNA polymerase subunit beta [K03043; EC 2.7.7.6]
* rpoC (H7F36_02945): (GenBank) DNA-directed RNA polymerase subunit beta' [K03046; EC 2.7.7.6]
* rpoA (H7F36_07690): (GenBank) DNA-directed RNA polymerase subunit alpha [K03040; EC 2.7.7.6]
* H7F36_01190: DNA-directed RNA polymerase subunit omega [K03060; EC 2.7.7.6]
